Pathway: Novobiocin biosynthesis - Methanobacterium sp. ACI-7
KEGG pathway meac00401
Organism: Methanobacterium sp. ACI-7 (Prokaryotes > Archaea > Methanobacteriota > Methanobacterium)
Genes are placed on KEGG's reference pathway by orthology. The organism may not use every step.
Only part of this genome's gene assignments is listed here.
Class: Metabolism > Biosynthesis of other secondary metabolites

[Reactions]
  L-Tyrosine <=> 3-(4-Hydroxyphenyl)pyruvate. L-Tyrosine + 2-Oxoglutarate <=> 3-(4-Hydroxyphenyl)pyruvate + L-Glutamate (R00734, EC 2.6.1.9). Catalysed by histidinol-phosphate aminotransferase: hisC (ACBM69_00815).
